Alanine, aspartate and glutamate metabolism in Methanobacterium sp. (strain AL-21)
Subsystem of Path2Models BMID000000141961, a genome-scale metabolic model of Methanobacterium sp. (strain AL-21). It holds 23 reactions and 48 genes.
The model assigns no subsystems; reactions are grouped by the KEGG pathway of their KEGG reaction, so a group may be only a fragment of its pathway. Arrows are two-way because the pipeline did not curate directions.

1. 5-phosphoribosylamine:diphosphate phospho-alpha-D-ribosyltransferase (glutamate-amidating), EC 2.4.2.14
   H2O + L-glutamine zwitterion + 5-phosphoribosyl diphosphate <-> diphosphate(3-) + 5-phosphonato-D-ribosylaminium(1-) + L-glutamate  (intracellular)
   Genes: Metbo_2098 or MetaCyc_GI5U_2139_MONOMER
   KEGG R01072

2. hydrogen-carbonate:L-glutamine amido-ligase (ADP-forming, carbamate-phosphorylating), EC 6.3.5.5
   H2O + 2 ATP + L-glutamine zwitterion + bicarbonate <-> 2 H(+) + carbamoyl phosphate(2-) + 2 ADP + L-glutamate + phosphate  (intracellular)
   Genes: Metbo_2227 or Metbo_2228 or MetaCyc_GI5U_2271_MONOMER
   KEGG R00575

3. carbamoyl-phosphate:L-aspartate carbamoyltransferase, EC 2.1.3.2
   H(+) + N-carbamoyl-L-aspartate(2-) + phosphate <-> carbamoyl phosphate(2-) + L-aspartate(1-)  (intracellular)
   Genes: Metbo_0109 or Metbo_0952 or MetaCyc_GI5U_979_MONOMER or MetaCyc_GI5U_112_MONOMER
   KEGG R01397

4. IMP:L-aspartate ligase (GDP-forming), EC 6.3.4.4
   H(+) + IMP(2-) + L-aspartate(1-) + GTP <-> 2 H(+) + GDP(2-) + N(6)-(1,2-dicarboxylatoethyl)-AMP(4-) + phosphate  (intracellular)
   Genes: Metbo_0831 or MetaCyc_GI5U_858_MONOMER
   KEGG R01135

5. N6-(1,2-dicarboxyethyl)AMP AMP-lyase (fumarate-forming), EC 4.3.2.2
   AMP + fumarate(2-) <-> N(6)-(1,2-dicarboxylatoethyl)-AMP(4-)  (intracellular)
   Genes: Metbo_0001 or MetaCyc_GI5U_1_MONOMER
   KEGG R01083

6. L-aspartate:L-glutamine amido-ligase (AMP-forming), EC 6.3.5.4
   H2O + ATP + L-glutamine zwitterion + L-aspartate(1-) <-> H(+) + diphosphate(3-) + AMP + L-asparagine zwitterion + L-glutamate  (intracellular)
   Genes: Metbo_0846 or Metbo_1176 or MetaCyc_GI5U_873_MONOMER or MetaCyc_GI5U_1204_MONOMER
   KEGG R00578

7. L-aspartate:ammonia ligase (AMP-forming), EC 6.3.1.1, 6.3.5.4
   H(+) + diphosphate(3-) + AMP + L-asparagine zwitterion <-> NH4(+) + ATP + L-aspartate(1-)  (intracellular)
   Genes: Metbo_0846 or Metbo_1176 or MetaCyc_GI5U_873_MONOMER or MetaCyc_GI5U_1204_MONOMER
   KEGG R00483

8. L-aspartate 4-carboxy-lyase (L-alanine-forming), EC 4.1.1.12
   H(+) + L-aspartate(1-) <-> CO(2) + L-alanine zwitterion  (intracellular)
   Genes: Metbo_1835 or MetaCyc_GI5U_1870_MONOMER
   KEGG R00397

9. L-Alanine:2-oxoglutarate aminotransferase, EC 2.6.1.2
   pyruvate + L-glutamate <-> 2-oxoglutarate + L-alanine zwitterion  (intracellular)
   Genes: Metbo_0713
   KEGG R00258

10. L-Aspartate:2-oxoglutarate aminotransferase, EC 2.6.1.1
   oxaloacetate + L-glutamate <-> 2-oxoglutarate + L-aspartate(1-)  (intracellular)
   Genes: Metbo_0713 or MetaCyc_GI5U_613_MONOMER or MetaCyc_GI5U_738_MONOMER
   KEGG R00355

11. L-glutamate:NAD+ oxidoreductase (transaminating), EC 1.4.1.14
   H(+) + NADH(2-) + 2-oxoglutarate + L-glutamine zwitterion <-> NAD(+) + 2 L-glutamate  (intracellular)
   Genes: Metbo_0713 or Metbo_0846 or Metbo_1176
   KEGG R00093

12. L-glutamate 1-carboxy-lyase (4-aminobutanoate-forming), EC 4.1.1.15, 4.1.1.19
   H(+) + L-glutamate <-> CO(2) + 4-aminobutanoate  (intracellular)
   Genes: Metbo_1424 or Metbo_1654 or MetaCyc_GI5U_1453_MONOMER or MetaCyc_GI5U_1689_MONOMER
   KEGG R00261

13. Carbon-dioxide:ammonia ligase (ADP-forming,carbamate-phosphorylating), EC 6.3.4.16
   3 H(+) + carbamoyl phosphate(2-) + 2 ADP + phosphate <-> CO(2) + NH4(+) + H2O + 2 ATP  (intracellular)
   Genes: Metbo_1053 or MetaCyc_GI5U_2272_MONOMER
   KEGG R00149

14. L-Aspartate ammonia-lyase, EC 3.5.1.38, 4.3.1.1
   NH4(+) + fumarate(2-) <-> L-aspartate(1-)  (intracellular)
   Genes: Metbo_2111 or MetaCyc_GI5U_2152_MONOMER
   KEGG R00490

15. L-Citrulline:L-aspartate ligase (AMP-forming), EC 6.3.4.5
   H(+) + diphosphate(3-) + AMP + (N(omega)-L-arginino)succinate(1-) <-> L-citrulline zwitterion + ATP + L-aspartate(1-)  (intracellular)
   Genes: Metbo_0256 or MetaCyc_GI5U_266_MONOMER
   KEGG R01954

16. L-Asparagine amidohydrolase, EC 3.5.1.1, 3.5.1.38, 3.5.5.4
   NH4(+) + L-aspartate(1-) <-> L-asparagine zwitterion + H2O  (intracellular)
   Genes: Metbo_0846 or Metbo_1176 or MetaCyc_GI5U_2498_MONOMER
   KEGG R00485

17. L-Glutamate:ammonia ligase (ADP-forming), EC 6.3.1.2
   H(+) + L-glutamine zwitterion + ADP + phosphate <-> NH4(+) + ATP + L-glutamate  (intracellular)
   Genes: Metbo_1856 or Metbo_2484 or MetaCyc_GI5U_1892_MONOMER or MetaCyc_GI5U_2536_MONOMER
   KEGG R00253

18. L-glutamine:D-fructose-6-phosphate isomerase (deaminating), EC 2.6.1.16
   L-glutamine zwitterion + beta-D-fructofuranose 6-phosphate(2-) <-> 2-ammonio-2-deoxy-D-glucopyranose 6-phosphate(1-) + L-glutamate  (intracellular)
   Genes: Metbo_1749 or Metbo_1960 or Metbo_2109 or MetaCyc_GI5U_1784_MONOMER or MetaCyc_GI5U_1998_MONOMER or MetaCyc_GI5U_2150_MONOMER
   KEGG R00768

19. L-Glutamine amidohydrolase, EC 1.4.1.13, 1.4.7.1, 3.5.1.2, 3.5.1.38, 4.3.3.6, 6.3.5.4, 6.3.5.5
   H2O + L-glutamine zwitterion <-> NH4(+) + L-glutamate  (intracellular)
   Genes: Metbo_1856 or Metbo_2484 or MetaCyc_GI5U_873_MONOMER or MetaCyc_GI5U_1204_MONOMER or MetaCyc_GI5U_1292_MONOMER or MetaCyc_GI5U_596_MONOMER or MetaCyc_GI5U_2076_MONOMER or MetaCyc_GI5U_2271_MONOMER
   KEGG R00256

20. L-Glutamate:NADP+ oxidoreductase (transaminating), EC 1.4.1.13
   H(+) + 2-oxoglutarate + L-glutamine zwitterion + NADPH <-> NADP(+) + 2 L-glutamate  (intracellular)
   Genes: Metbo_0713 or Metbo_0846 or Metbo_1176 or MetaCyc_GI5U_596_MONOMER or MetaCyc_GI5U_2076_MONOMER
   KEGG R00114

21. L-glutamate:NAD+ oxidoreductase (deaminating), EC 1.4.1.2, 1.4.1.3, 1.4.1.4
   H2O + NAD(+) + L-glutamate <-> H(+) + NADH(2-) + NH4(+) + 2-oxoglutarate  (intracellular)
   Genes: Metbo_0713
   KEGG R00243

22. L-Glutamate:NADP+ oxidoreductase (deaminating), EC 1.4.1.13, 1.4.1.2, 1.4.1.3, 1.4.1.4
   H2O + NADP(+) + L-glutamate <-> H(+) + NH4(+) + 2-oxoglutarate + NADPH  (intracellular)
   Genes: Metbo_0713 or MetaCyc_GI5U_596_MONOMER or MetaCyc_GI5U_2076_MONOMER
   KEGG R00248

23. 2-(Nomega-L-arginino)succinate arginine-lyase (fumarate-forming), EC 4.3.2.1
   L-argininium(1+) + fumarate(2-) <-> (N(omega)-L-arginino)succinate(1-)  (intracellular)
   Genes: Metbo_0597 or MetaCyc_GI5U_620_MONOMER
   KEGG R01086

Genes: Metbo_2098, MetaCyc_GI5U_2139_MONOMER, Metbo_0001, MetaCyc_GI5U_1_MONOMER, Metbo_0831, MetaCyc_GI5U_858_MONOMER, Metbo_2227, Metbo_2228, MetaCyc_GI5U_2271_MONOMER, Metbo_0109, Metbo_0952, MetaCyc_GI5U_979_MONOMER, MetaCyc_GI5U_112_MONOMER, Metbo_0846, Metbo_1176, MetaCyc_GI5U_873_MONOMER, MetaCyc_GI5U_1204_MONOMER, Metbo_1835, MetaCyc_GI5U_1870_MONOMER, Metbo_0713, MetaCyc_GI5U_613_MONOMER, MetaCyc_GI5U_738_MONOMER, Metbo_0256, MetaCyc_GI5U_266_MONOMER, Metbo_2111, MetaCyc_GI5U_2152_MONOMER, Metbo_0597, MetaCyc_GI5U_620_MONOMER, Metbo_1424, Metbo_1654, MetaCyc_GI5U_1453_MONOMER, MetaCyc_GI5U_1689_MONOMER, Metbo_1856, Metbo_2484, MetaCyc_GI5U_1892_MONOMER, MetaCyc_GI5U_2536_MONOMER, Metbo_1749, Metbo_1960, Metbo_2109, MetaCyc_GI5U_1784_MONOMER, MetaCyc_GI5U_1998_MONOMER, MetaCyc_GI5U_2150_MONOMER, MetaCyc_GI5U_1292_MONOMER, MetaCyc_GI5U_596_MONOMER, MetaCyc_GI5U_2076_MONOMER, MetaCyc_GI5U_2498_MONOMER, Metbo_1053, MetaCyc_GI5U_2272_MONOMER